Glycerophospholipid metabolism in Cutibacterium acnes HL043PA1 (part 1 of 2)
Subsystem of AGORA2 Cutibacterium acnes HL043PA1, a genome-scale metabolic model of Cutibacterium acnes HL043PA1, version 2.01. It holds 154 reactions and 67 genes.

1. 2-Acyl-1-(1-alkenyl)-sn-glycero-3-phosphate hydrolase
   2-Acyl-1-(1-Alkenyl)-Sn-Glycero-3-Phosphate + Water <=> 1-Alkenyl-2-acylglycerol + 2 proton + hydrogenphosphate  (cytosol)
   Genes: WP_032500762.1

2. CDPcholine:1-alkenyl-2-acylglycerol cholinephosphotransferase
   1-Alkenyl-2-acylglycerol + CDPcholine <=> Choline plasmalogen + CMP + proton  (cytosol)
   Genes: WP_002520043.1

3. 1-tetradecanoyl-sn-glycerol 3-phosphate O-acyltransferase (n-C12:0), EC 2.3.1.51
   1-acyl-sn-glycerol 3-phosphate(2-) + Dodecanoyl-ACP (n-C12:0ACP) => acyl carrier protein + 1,2-didodecanoyl-sn-glycerol 3-phosphate  (cytosol)
   Genes: HMPREF9570_RS00215 or WP_002516470.1 or HMPREF9570_RS08885 or WP_002516511.1 or WP_002520380.1 or WP_002515343.1 or HMPREF9570_RS10325

4. 2-methylbutanoyl-CoA[acyl-carrier-protein] transferase, EC 2.3.1.180
   2-methylbutanoyl-CoA(4-) + acyl carrier protein <=> 2-methylbutanoyl-ACP,2-methylbutyryl-ACP + Coenzyme A  (cytosol)
   Genes: HMPREF9570_RS07705

5. 14-methyl-hexa-decanoyl-ACP[acyl-carrier-protein] transferase, EC 2.3.1.180
   14-methyl-hexa-decanoyl-ACP + Coenzyme A <=> acyl carrier protein + fa12coa,Anteiso-C17:0 CoA Anteisoheptadecanoyl-CoA  (cytosol)
   Genes: HMPREF9570_RS07705

6. 12-methyl-tetra-decanoyl-ACP[acyl-carrier-protein] transferase, EC 2.3.1.180
   12-methyl-tetra-decanoyl-ACP + Coenzyme A <=> acyl carrier protein + fa4coa,Anteiso-C15:0 CoA Anteisopentadecanoyl-CoA  (cytosol)
   Genes: HMPREF9570_RS07705

7. 2-methylpropionyl-CoA[acyl-carrier-protein] transferase, EC 2.3.1.180
   acyl carrier protein + isobutyryl-CoA(4-) <=> 2-methylpropionyl-ACP,isobutyryl-ACP + Coenzyme A  (cytosol)
   Genes: HMPREF9570_RS07705

8. 14-methyl-pentadecanoyl-ACP[acyl-carrier-protein] transferase, EC 2.3.1.180
   14-methyl-pentadecanoyl-ACP + Coenzyme A <=> acyl carrier protein + fa6coa,Iso-C16:0 CoA Isohexadecanoyl-CoA  (cytosol)
   Genes: HMPREF9570_RS07705

9. 15-methyl-hexa-decanoyl-ACP[acyl-carrier-protein] transferase, EC 2.3.1.180
   15-methyl-hexa-decanoyl-ACP + Coenzyme A <=> acyl carrier protein + fa11coa, Iso-C17:0 CoA Isoheptadecanoyl-CoA  (cytosol)
   Genes: HMPREF9570_RS07705

10. 13-methyl-tetra-decanoyl-ACP[acyl-carrier-protein] transferase, EC 2.3.1.180
   13-methyl-tetra-decanoyl-ACP + Coenzyme A <=> acyl carrier protein + fa3coa,Iso-C15:0 CoA Isopentadecanoyl-CoA  (cytosol)
   Genes: HMPREF9570_RS07705

11. 12-methyl-tridecanoyl-ACP[acyl-carrier-protein] transferase, EC 2.3.1.180
   12-methyl-tridecanoyl-ACP + Coenzyme A <=> acyl carrier protein + fa1coa,Iso-C14:0 CoA Isotetradecanoyl-CoA  (cytosol)
   Genes: HMPREF9570_RS07705

12. 3-methylbutanoyl-CoA[acyl-carrier-protein] transferase, EC 2.3.1.180
   acyl carrier protein + Isovaleryl-CoA <=> 3-methylbutanoyl-ACP,isovaleryl-ACP + Coenzyme A  (cytosol)
   Genes: HMPREF9570_RS07705

13. hexadecanoyl-ACP[acyl-carrier-protein] transferase, EC 2.3.1.180
   Coenzyme A + Palmitoyl-ACP (n-C16:0ACP) <=> acyl carrier protein + Palmitoyl-CoA (n-C16:0CoA)  (cytosol)
   Genes: HMPREF9570_RS07705

14. stearyl-ACP[acyl-carrier-protein] transferase, EC 2.3.1.180
   Coenzyme A + Octadecanoyl-ACP (n-C18:0ACP) <=> acyl carrier protein + Stearoyl-CoA (n-C18:0CoA)  (cytosol)
   Genes: HMPREF9570_RS07705

15. tetradecanoyl-ACP[acyl-carrier-protein] transferase, EC 2.3.1.180
   Coenzyme A + Myristoyl-ACP (n-C14:0ACP) <=> acyl carrier protein + Tetradecanoyl-CoA (n-C14:0CoA)  (cytosol)
   Genes: HMPREF9570_RS07705

16. myristoyl-1-acylglycerol-3-phosphate O-acyltransferase, EC 2.3.1.51
   1-tetradecanoyl-sn-glycerol 3-phosphate + Tetradecanoyl-CoA (n-C14:0CoA) => Coenzyme A + 1,2-ditetradecanoyl-sn-glycerol 3-phosphate  (cytosol)
   Genes: WP_002516511.1 or HMPREF9570_RS00215 or WP_002516470.1 or HMPREF9570_RS08885 or WP_002520380.1 or WP_002515343.1 or HMPREF9570_RS10325

17. CDP-diacylglycerol synthetase (n-C14:0), EC 2.7.7.41
   CTP + proton + 1,2-ditetradecanoyl-sn-glycerol 3-phosphate => CDP-1,2-ditetradecanoylglycerol + Diphosphate  (cytosol)
   Genes: HMPREF9570_RS03010 or WP_002516978.1

18. Phosphatidylglycerol synthase (n-C14:0), EC 2.7.8.5
   CDP-1,2-ditetradecanoylglycerol + Glycerol 3-phosphate => CMP + proton + Phosphatidylglycerophosphate (ditetradecanoyl, n-C14:0)  (cytosol)
   Genes: WP_002513638.1 or WP_002515483.1 or HMPREF9570_RS07600 or WP_002520496.1 or HMPREF9570_RS07225 or HMPREF9570_RS07230

19. stearoyl-1-acylglycerol-3-phosphate O-acyltransferase, EC 2.3.1.51
   1-octadecanoyl-sn-glycerol 3-phosphate + Stearoyl-CoA (n-C18:0CoA) => Coenzyme A + 1,2-dioctadecanoyl-sn-glycerol 3-phosphate  (cytosol)
   Genes: WP_002515343.1 or HMPREF9570_RS10325 or HMPREF9570_RS08885 or WP_002516470.1 or HMPREF9570_RS00215 or WP_002516511.1 or WP_002520380.1

20. CDP-diacylglycerol synthetase (n-C18:0), EC 2.7.7.41
   CTP + proton + 1,2-dioctadecanoyl-sn-glycerol 3-phosphate => CDP-1,2-dioctadecanoylglycerol + Diphosphate  (cytosol)
   Genes: WP_002516978.1 or HMPREF9570_RS03010

21. Phosphatidylglycerol synthase (n-C18:0), EC 2.7.8.5
   CDP-1,2-dioctadecanoylglycerol + Glycerol 3-phosphate => CMP + proton + Phosphatidylglycerophosphate (dioctadecanoyl, n-C18:0)  (cytosol)
   Genes: WP_002515483.1 or WP_002513638.1 or HMPREF9570_RS07225 or HMPREF9570_RS07230 or WP_002520496.1 or HMPREF9570_RS07600

22. phosphatidylglycerol phosphate phosphatase (n-C18:0), EC 3.1.3.27
   Water + Phosphatidylglycerophosphate (dioctadecanoyl, n-C18:0) => Phosphatidylglycerol (dioctadecanoyl, n-C18:0) + hydrogenphosphate  (cytosol)

23. stearoyl-cardiolipin synthase, EC 2.7.8.-
   2 Phosphatidylglycerol (dioctadecanoyl, n-C18:0) <=> cardiolipin (tetraoctadecanoyl, n-C18:0) + Glycerol  (cytosol)

24. anteisoheptadecanoyl-cardiolipin synthase, EC 2.7.8.-
   2 Phosphatidylglycerol (14-methyl-hexadecanoyl, anteiso-C17) <=> cardiolipin (14-methyl-hexadecanoyl, anteiso-C17) + Glycerol  (cytosol)

25. isoheptadecanoyl-cardiolipin synthase, EC 2.7.8.-
   2 Phosphatidylglycerol (15-methyl-hexadecanoyl, iso-C17) <=> cardiolipin (15-methyl-hexadecanoyl, iso-C17) + Glycerol  (cytosol)

26. Glycerol Kinase, EC 2.7.1.30
   ATP + Glycerol => ADP + Glycerol 3-phosphate + proton  (cytosol)
   Genes: HMPREF9570_RS10035 or WP_002519763.1

27. glycerol-3-phosphate acyltransferase (C18:0), EC 2.3.1.15
   Glycerol 3-phosphate + Octadecanoyl-ACP (n-C18:0ACP) => 1-octadecanoyl-sn-glycerol 3-phosphate + acyl carrier protein  (cytosol)

28. 1-octadecanoyl-sn-glycerol 3-phosphate O-acyltransferase (n-C18:0), EC 2.3.1.51
   1-octadecanoyl-sn-glycerol 3-phosphate + Octadecanoyl-ACP (n-C18:0ACP) => acyl carrier protein + 1,2-dioctadecanoyl-sn-glycerol 3-phosphate  (cytosol)
   Genes: HMPREF9570_RS00215 or WP_002516470.1 or HMPREF9570_RS08885 or WP_002516511.1 or WP_002520380.1 or WP_002515343.1 or HMPREF9570_RS10325

29. Phosphatidate phosphatase (n-C18:0), EC 3.1.3.4
   Water + 1,2-dioctadecanoyl-sn-glycerol 3-phosphate => 1,2-Diacyl-sn-glycerol (dioctadecanoyl, n-C18:0) + hydrogenphosphate  (cytosol)

30. diacylglycerol kinase (n-C18:0), EC 2.7.1.107
   1,2-Diacyl-sn-glycerol (dioctadecanoyl, n-C18:0) + ATP => ADP + proton + 1,2-dioctadecanoyl-sn-glycerol 3-phosphate  (cytosol)
   Genes: WP_002516137.1 or WP_002515033.1

31. Lysophospholipase L1 (2-acylglycerophosphotidate, n-C18:0), EC 3.1.1.5
   1-octadecanoyl-sn-glycerol 3-phosphate + Water => Glycerol 3-phosphate + proton + octadecanoate (n-C18:0)  (cytosol)
   Genes: (HMPREF9570_RS00705 or HMPREF9570_RS04055 or HMPREF9570_RS00710 or WP_074022619.1 or WP_002520207.1 or WP_002515422.1) or (HMPREF9570_RS02525 or HMPREF9570_RS02520 or HMPREF9570_RS10835 or HMPREF9570_RS02515 or HMPREF9570_RS10830)

32. anteisoheptadecanoyl-glycerol-3-phosphate O-acyltransferase, EC 2.3.1.15
   fa12coa,Anteiso-C17:0 CoA Anteisoheptadecanoyl-CoA + Glycerol 3-phosphate => 1-anteisoheptadecanoyl-sn-glycerol 3-phosphate (14-methyl-hexadecanoyl, anteiso-C17) + Coenzyme A  (cytosol)

33. anteisoheptadecanoyl-1-acylglycerol-3-phosphate O-acyltransferase, EC 2.3.1.51
   1-anteisoheptadecanoyl-sn-glycerol 3-phosphate (14-methyl-hexadecanoyl, anteiso-C17) + fa12coa,Anteiso-C17:0 CoA Anteisoheptadecanoyl-CoA => Coenzyme A + 1,2-dianteisoheptadecanoyl-sn-glycerol 3-phosphate (14-methyl-hexadecanoyl, anteiso-C17)  (cytosol)
   Genes: HMPREF9570_RS10325 or WP_002515343.1 or WP_002520380.1 or WP_002516511.1 or HMPREF9570_RS00215 or WP_002516470.1 or HMPREF9570_RS08885

34. anteisoheptadecanoyl-phosphatidate cytidylyltransferase, EC 2.7.7.41
   CTP + proton + 1,2-dianteisoheptadecanoyl-sn-glycerol 3-phosphate (14-methyl-hexadecanoyl, anteiso-C17) => CDP-1,2-dianteisoheptadecanoylglycerol (14-methyl-hexadecanoyl, anteiso-C17) + Diphosphate  (cytosol)
   Genes: HMPREF9570_RS03010 or WP_002516978.1

35. anteisoheptadecanoyl-CDPdiacylglycerolsn-glycerol-3-phosphate 3-phosphatidyltransferase, EC 2.7.8.5
   CDP-1,2-dianteisoheptadecanoylglycerol (14-methyl-hexadecanoyl, anteiso-C17) + Glycerol 3-phosphate => CMP + proton + Phosphatidylglycerophosphate (14-methyl-hexadecanoyl, anteiso-C17)  (cytosol)
   Genes: WP_002513638.1 or WP_002515483.1 or HMPREF9570_RS07225 or HMPREF9570_RS07230 or HMPREF9570_RS07600 or WP_002520496.1

36. anteisoheptadecanoyl-Phosphatidylglycerophosphate phosphohydrolase, EC 3.1.3.27
   Water + Phosphatidylglycerophosphate (14-methyl-hexadecanoyl, anteiso-C17) => Phosphatidylglycerol (14-methyl-hexadecanoyl, anteiso-C17) + hydrogenphosphate  (cytosol)

37. anteisoheptadecanoyl-CDPdiacylglycerol-serine O-phosphatidyltransferase, EC 2.7.8.8
   CDP-1,2-dianteisoheptadecanoylglycerol (14-methyl-hexadecanoyl, anteiso-C17) + L-serine => CMP + proton + Phosphatidylserine (14-methyl-hexadecanoyl, anteiso-C17)  (cytosol)

38. anteisoheptadecanoyl-phosphatidylserine decarboxylase, EC 4.1.1.65
   proton + Phosphatidylserine (14-methyl-hexadecanoyl, anteiso-C17) => Carbon dioxide + Phosphatidylethanolamine (14-methyl-hexadecanoyl, anteiso-C17)  (cytosol)

39. anteisoheptadecanoyl-phosphatidic acid phosphatase, EC 3.1.3.4
   Water + 1,2-dianteisoheptadecanoyl-sn-glycerol 3-phosphate (14-methyl-hexadecanoyl, anteiso-C17) => 1,2-Dianteisoheptadecanoyl-sn-glycerol + hydrogenphosphate  (cytosol)

40. anteisoheptadecanoyl-UDP-glucosyltransferase (monoglucosyl)
   1,2-Dianteisoheptadecanoyl-sn-glycerol + UDPglucose <=> proton + Monoglucosyl-1,2 dianteisoheptadecanoylglycerol + UDP  (cytosol)

41. anteisoheptadecanoyl-UDP-glucosyltransferase (diglucosyl)
   Monoglucosyl-1,2 dianteisoheptadecanoylglycerol + UDPglucose <=> Diglucosyl-1,2 dianteisoheptadecanoylglycerol + proton + UDP  (cytosol)

42. anteisoheptadecanoyl-Diacylglycerol kinase, EC 2.7.1.107
   1,2-Dianteisoheptadecanoyl-sn-glycerol + ATP => ADP + proton + 1,2-dianteisoheptadecanoyl-sn-glycerol 3-phosphate (14-methyl-hexadecanoyl, anteiso-C17)  (cytosol)
   Genes: WP_002516137.1 or WP_002515033.1

43. isoheptadecanoyl-glycerol-3-phosphate O-acyltransferase, EC 2.3.1.15
   Glycerol 3-phosphate + fa11coa, Iso-C17:0 CoA Isoheptadecanoyl-CoA => 1-isoheptadecanoyl-sn-glycerol 3-phosphate (15-methyl-hexadecanoyl, iso-C17) + Coenzyme A  (cytosol)

44. isoheptadecanoyl-1-acylglycerol-3-phosphate O-acyltransferase, EC 2.3.1.51
   1-isoheptadecanoyl-sn-glycerol 3-phosphate (15-methyl-hexadecanoyl, iso-C17) + fa11coa, Iso-C17:0 CoA Isoheptadecanoyl-CoA => Coenzyme A + 1,2-diisoheptadecanoyl-sn-glycerol 3-phosphate (15-methyl-hexadecanoyl, iso-C17)  (cytosol)
   Genes: WP_002516470.1 or HMPREF9570_RS00215 or HMPREF9570_RS08885 or WP_002516511.1 or WP_002520380.1 or WP_002515343.1 or HMPREF9570_RS10325

45. isoheptadecanoyl-phosphatidate cytidylyltransferase, EC 2.7.7.41
   CTP + proton + 1,2-diisoheptadecanoyl-sn-glycerol 3-phosphate (15-methyl-hexadecanoyl, iso-C17) => CDP-1,2-diisoheptadecanoylglycerol (15-methyl-hexadecanoyl, iso-C17) + Diphosphate  (cytosol)
   Genes: WP_002516978.1 or HMPREF9570_RS03010

46. isoheptadecanoyl-CDPdiacylglycerolsn-glycerol-3-phosphate 3-phosphatidyltransferase, EC 2.7.8.5
   CDP-1,2-diisoheptadecanoylglycerol (15-methyl-hexadecanoyl, iso-C17) + Glycerol 3-phosphate => CMP + proton + Phosphatidylglycerophosphate (15-methyl-hexadecanoyl, iso-C17)  (cytosol)
   Genes: WP_002513638.1 or WP_002515483.1 or HMPREF9570_RS07230 or HMPREF9570_RS07225 or HMPREF9570_RS07600 or WP_002520496.1

47. isoheptadecanoyl-Phosphatidylglycerophosphate phosphohydrolase, EC 3.1.3.27
   Water + Phosphatidylglycerophosphate (15-methyl-hexadecanoyl, iso-C17) => Phosphatidylglycerol (15-methyl-hexadecanoyl, iso-C17) + hydrogenphosphate  (cytosol)

48. isoheptadecanoyl-CDPdiacylglycerol-serine O-phosphatidyltransferase, EC 2.7.8.8
   CDP-1,2-diisoheptadecanoylglycerol (15-methyl-hexadecanoyl, iso-C17) + L-serine => CMP + proton + Phosphatidylserine (15-methyl-hexadecanoyl, iso-C17)  (cytosol)

49. isoheptadecanoyl-phosphatidylserine decarboxylase, EC 4.1.1.65
   proton + Phosphatidylserine (15-methyl-hexadecanoyl, iso-C17) => Carbon dioxide + Phosphatidylethanolamine (15-methyl-hexadecanoyl, iso-C17)  (cytosol)

50. isoheptadecanoyl-phosphatidic acid phosphatase, EC 3.1.3.4
   Water + 1,2-diisoheptadecanoyl-sn-glycerol 3-phosphate (15-methyl-hexadecanoyl, iso-C17) => 1,2-Diisoheptadecanoyl-sn-glycerol + hydrogenphosphate  (cytosol)

51. isoheptadecanoyl-Diacylglycerol kinase, EC 2.7.1.107
   1,2-Diisoheptadecanoyl-sn-glycerol + ATP => ADP + proton + 1,2-diisoheptadecanoyl-sn-glycerol 3-phosphate (15-methyl-hexadecanoyl, iso-C17)  (cytosol)
   Genes: WP_002516137.1 or WP_002515033.1

52. glycerol-3-phosphate cytidylyltransferase, EC 2.7.7.39
   CTP + Glycerol 3-phosphate + proton => CDPglycerol + Diphosphate  (cytosol)

53. Glycerol-3-Phosphate Dehydrogenase (NAD), EC 1.1.1.94
   Glycerol 3-phosphate + Nicotinamide adenine dinucleotide <=> Dihydroxyacetone phosphate + proton + Nicotinamide adenine dinucleotide - reduced  (cytosol)

54. Alkaline Phosphatase, EC 3.1.3.1
   Dihydroxyacetone phosphate + Water => glycerone + hydrogenphosphate  (cytosol)
   Genes: WP_002513310.1 or WP_002515785.1 or WP_002515940.1 or WP_002515873.1

55. dihydroxyacetone kinase, EC 2.7.1.29
   ATP + glycerone => ADP + Dihydroxyacetone phosphate + proton  (cytosol)
   Genes: HMPREF9570_RS00840

56. glycerol-3-phosphate dehydrogenase (ubiquinone-8), EC 1.1.99.5
   Glycerol 3-phosphate + Ubiquinone-8 => Dihydroxyacetone phosphate + Ubiquinol-8  (cytosol)
   Genes: WP_002516474.1

57. glycerol-3-phosphate dehydrogenase (menaquinone-8), EC 1.1.99.5
   Glycerol 3-phosphate + Menaquinone 8 => Dihydroxyacetone phosphate + Menaquinol 8  (cytosol)
   Genes: (HMPREF9570_RS10270 or WP_002516442.1) and HMPREF9570_RS10265

58. glycerol-3-phosphate dehydrogenase (demethylmenaquinone-8), EC 1.1.99.5
   2-Demethylmenaquinone 8 + Glycerol 3-phosphate => 2-Demethylmenaquinol 8 + Dihydroxyacetone phosphate  (cytosol)
   Genes: HMPREF9570_RS10265 and (HMPREF9570_RS10270 or WP_002516442.1)

59. glycerol 3 phosphate dehydrogenase FAD irreversible
   Flavin adenine dinucleotide oxidized + Glycerol 3-phosphate => Dihydroxyacetone phosphate + Flavin adenine dinucleotide reduced  (cytosol)
   Genes: (HMPREF9570_RS10270 or WP_002516442.1) or HMPREF9570_RS10265 or WP_002516474.1

60. Phosphatidylglycerol synthase (n-C12:0), EC 2.7.8.5
   CDP-1,2-didodecanoylglycerol + Glycerol 3-phosphate => CMP + proton + Phosphatidylglycerophosphate (didodecanoyl, n-C12:0)  (cytosol)
   Genes: HMPREF9570_RS07230 or HMPREF9570_RS07225 or HMPREF9570_RS07600 or WP_002520496.1 or WP_002515483.1 or WP_002513638.1

61. Phosphatidylglycerol synthase (n-C14:1), EC 2.7.8.5
   CDP-1,2-ditetradec-7-enoylglycerol + Glycerol 3-phosphate => CMP + proton + Phosphatidylglycerophosphate (ditetradec-7-enoyl, n-C14:1)  (cytosol)
   Genes: WP_002520496.1 or HMPREF9570_RS07600 or HMPREF9570_RS07225 or HMPREF9570_RS07230 or WP_002513638.1 or WP_002515483.1

62. Phosphatidylglycerol synthase (n-C16:0), EC 2.7.8.5
   CDP-1,2-dihexadecanoylglycerol + Glycerol 3-phosphate => CMP + proton + Phosphatidylglycerophosphate (dihexadecanoyl, n-C16:0)  (cytosol)
   Genes: WP_002515483.1 or WP_002513638.1 or WP_002520496.1 or HMPREF9570_RS07600 or HMPREF9570_RS07225 or HMPREF9570_RS07230

63. Phosphatidylglycerol synthase (n-C16:1), EC 2.7.8.5
   CDP-1,2-dihexadec-9-enoylglycerol + Glycerol 3-phosphate => CMP + proton + Phosphatidylglycerophosphate (dihexadec-9-enoyl, n-C16:1)  (cytosol)
   Genes: HMPREF9570_RS07230 or HMPREF9570_RS07225 or WP_002520496.1 or HMPREF9570_RS07600 or WP_002515483.1 or WP_002513638.1

64. Phosphatidylglycerol synthase (n-C18:1), EC 2.7.8.5
   CDP-1,2-dioctadec-11-enoylglycerol + Glycerol 3-phosphate => CMP + proton + Phosphatidylglycerophosphate (dioctadec-11-enoyl, n-C18:1)  (cytosol)
   Genes: HMPREF9570_RS07600 or WP_002520496.1 or HMPREF9570_RS07230 or HMPREF9570_RS07225 or WP_002513638.1 or WP_002515483.1

65. anteisopentadecanoyl-CDPdiacylglycerolsn-glycerol-3-phosphate 3-phosphatidyltransferase, EC 2.7.8.5
   CDP-1,2-dianteisopentadecanoylglycerol (12-methyl-tetradecanoyl, anteiso-C15) + Glycerol 3-phosphate => CMP + proton + Phosphatidylglycerophosphate (12-methyl-tetradecanoyl, anteiso-C15)  (cytosol)
   Genes: HMPREF9570_RS07225 or HMPREF9570_RS07230 or HMPREF9570_RS07600 or WP_002520496.1 or WP_002513638.1 or WP_002515483.1

66. isotetradecanoyl-CDPdiacylglycerolsn-glycerol-3-phosphate 3-phosphatidyltransferase, EC 2.7.8.5
   CDP-1,2-diisotetradecanoylglycerol (12-methyl-tridecanoyl, iso-C14) + Glycerol 3-phosphate => CMP + proton + Phosphatidylglycerophosphate (12-methyltridecanoyl, iso-C14)  (cytosol)
   Genes: WP_002513638.1 or WP_002515483.1 or HMPREF9570_RS07600 or WP_002520496.1 or HMPREF9570_RS07225 or HMPREF9570_RS07230

67. isopentadecanoyl-CDPdiacylglycerolsn-glycerol-3-phosphate 3-phosphatidyltransferase, EC 2.7.8.5
   CDP-1,2-diisopentadecanoylglycerol (13-methyl-tetradecanoyl, iso-C15) + Glycerol 3-phosphate => CMP + proton + Phosphatidylglycerophosphate (13-methyltetradecanoyl, iso-C15)  (cytosol)
   Genes: WP_002515483.1 or WP_002513638.1 or HMPREF9570_RS07230 or HMPREF9570_RS07225 or WP_002520496.1 or HMPREF9570_RS07600

68. isohexadecanoyl-CDPdiacylglycerolsn-glycerol-3-phosphate 3-phosphatidyltransferase, EC 2.7.8.5
   CDP-1,2-diisohexadecanoylglycerol (14-methyl-pentadecanoyl, iso-C16) + Glycerol 3-phosphate => CMP + proton + Phosphatidylglycerophosphate (14-methylpentadecanoyl, iso-C16)  (cytosol)
   Genes: WP_002513638.1 or WP_002515483.1 or HMPREF9570_RS07230 or HMPREF9570_RS07225 or HMPREF9570_RS07600 or WP_002520496.1

69. Phosphatidylserine syntase (n-C18:0), EC 2.7.8.8
   CDP-1,2-dioctadecanoylglycerol + L-serine => CMP + proton + phosphatidylserine (dioctadecanoyl, n-C18:0)  (cytosol)

70. Phosphatidylserine decarboxylase (n-C18:0), EC 4.1.1.65
   proton + phosphatidylserine (dioctadecanoyl, n-C18:0) => Carbon dioxide + phosphatidylethanolamine (dioctadecanoyl, n-C18:0)  (cytosol)

71. palmitoyl-1-acylglycerol-3-phosphate O-acyltransferase, EC 2.3.1.51
   1-hexadecanoyl-sn-glycerol 3-phosphate + Palmitoyl-CoA (n-C16:0CoA) => Coenzyme A + 1,2-dihexadecanoyl-sn-glycerol 3-phosphate  (cytosol)
   Genes: WP_002520380.1 or WP_002516511.1 or WP_002516470.1 or HMPREF9570_RS00215 or HMPREF9570_RS08885 or HMPREF9570_RS10325 or WP_002515343.1

72. CDP-diacylglycerol synthetase (n-C16:0), EC 2.7.7.41
   CTP + proton + 1,2-dihexadecanoyl-sn-glycerol 3-phosphate => CDP-1,2-dihexadecanoylglycerol + Diphosphate  (cytosol)
   Genes: HMPREF9570_RS03010 or WP_002516978.1

73. isotetradecanoyl-1-acylglycerol-3-phosphate O-acyltransferase, EC 2.3.1.51
   1-isotetradecanoyl-sn-glycerol 3-phosphate (12-methyl-tridecanoyl, iso-C14) + fa1coa,Iso-C14:0 CoA Isotetradecanoyl-CoA => Coenzyme A + proton + 1,2-diisotetradecanoyl-sn-glycerol 3-phosphate (12-methyl-tridecanoyl, iso-C14)  (cytosol)
   Genes: WP_002516511.1 or WP_002516470.1 or HMPREF9570_RS00215 or HMPREF9570_RS08885 or WP_002520380.1 or WP_002515343.1 or HMPREF9570_RS10325

74. isotetradecanoyl-phosphatidate cytidylyltransferase, EC 2.7.7.41
   CTP + proton + 1,2-diisotetradecanoyl-sn-glycerol 3-phosphate (12-methyl-tridecanoyl, iso-C14) => CDP-1,2-diisotetradecanoylglycerol (12-methyl-tridecanoyl, iso-C14) + Diphosphate  (cytosol)
   Genes: HMPREF9570_RS03010 or WP_002516978.1

75. isopentadecanoyl-1-acylglycerol-3-phosphate O-acyltransferase, EC 2.3.1.51
   1-isopentadecanoyl-sn-glycerol 3-phosphate (13-methyl-tetradecanoyl, iso-C15) + fa3coa,Iso-C15:0 CoA Isopentadecanoyl-CoA => Coenzyme A + proton + 1,2-diisopentadecanoyl-sn-glycerol 3-phosphate (13-methyl-tetradecanoyl, iso-C15)  (cytosol)
   Genes: HMPREF9570_RS10325 or WP_002515343.1 or WP_002520380.1 or WP_002516511.1 or WP_002516470.1 or HMPREF9570_RS08885 or HMPREF9570_RS00215

76. isopentadecanoyl-phosphatidate cytidylyltransferase, EC 2.7.7.41
   CTP + proton + 1,2-diisopentadecanoyl-sn-glycerol 3-phosphate (13-methyl-tetradecanoyl, iso-C15) => CDP-1,2-diisopentadecanoylglycerol (13-methyl-tetradecanoyl, iso-C15) + Diphosphate  (cytosol)
   Genes: WP_002516978.1 or HMPREF9570_RS03010

77. isohexadecanoyl-1-acylglycerol-3-phosphate O-acyltransferase, EC 2.3.1.51
   1-isohexadecanoyl-sn-glycerol 3-phosphate (14-methyl-pentadecanoyl, iso-C16) + fa6coa,Iso-C16:0 CoA Isohexadecanoyl-CoA => Coenzyme A + proton + 1,2-diisohexadecanoyl-sn-glycerol 3-phosphate (14-methyl-pentadecanoyl, iso-C16)  (cytosol)
   Genes: WP_002515343.1 or HMPREF9570_RS10325 or HMPREF9570_RS08885 or WP_002516470.1 or HMPREF9570_RS00215 or WP_002516511.1 or WP_002520380.1

78. isohexadecanoyl-phosphatidate cytidylyltransferase, EC 2.7.7.41
   CTP + proton + 1,2-diisohexadecanoyl-sn-glycerol 3-phosphate (14-methyl-pentadecanoyl, iso-C16) => CDP-1,2-diisohexadecanoylglycerol (14-methyl-pentadecanoyl, iso-C16) + Diphosphate  (cytosol)
   Genes: WP_002516978.1 or HMPREF9570_RS03010

79. anteisopentadecanoyl-1-acylglycerol-3-phosphate O-acyltransferase, EC 2.3.1.51
   1-anteisopentadecanoyl-sn-glycerol 3-phosphate (12-methyl-tetradecanoyl, anteiso-C15) + fa4coa,Anteiso-C15:0 CoA Anteisopentadecanoyl-CoA => Coenzyme A + proton + 1,2-dianteisopentadecanoyl-sn-glycerol 3-phosphate (12-methyl-tetradecanoyl, anteiso-C15)  (cytosol)
   Genes: WP_002520380.1 or HMPREF9570_RS00215 or WP_002516470.1 or HMPREF9570_RS08885 or WP_002516511.1 or HMPREF9570_RS10325 or WP_002515343.1

80. anteisopentadecanoyl-phosphatidate cytidylyltransferase, EC 2.7.7.41
   CTP + proton + 1,2-dianteisopentadecanoyl-sn-glycerol 3-phosphate (12-methyl-tetradecanoyl, anteiso-C15) => CDP-1,2-dianteisopentadecanoylglycerol (12-methyl-tetradecanoyl, anteiso-C15) + Diphosphate  (cytosol)
   Genes: HMPREF9570_RS03010 or WP_002516978.1

81. CDP-diacylglycerol synthetase (n-C12:0), EC 2.7.7.41
   CTP + proton + 1,2-didodecanoyl-sn-glycerol 3-phosphate => CDP-1,2-didodecanoylglycerol + Diphosphate  (cytosol)
   Genes: HMPREF9570_RS03010 or WP_002516978.1

82. 1-tetradecanoyl-sn-glycerol 3-phosphate O-acyltransferase (n-C14:0), EC 2.3.1.51
   1-tetradecanoyl-sn-glycerol 3-phosphate + Myristoyl-ACP (n-C14:0ACP) => acyl carrier protein + 1,2-ditetradecanoyl-sn-glycerol 3-phosphate  (cytosol)
   Genes: WP_002520380.1 or WP_002516511.1 or HMPREF9570_RS00215 or WP_002516470.1 or HMPREF9570_RS08885 or HMPREF9570_RS10325 or WP_002515343.1

83. 1-tetradec-7-enoyl-sn-glycerol 3-phosphate O-acyltransferase (n-C14:1), EC 2.3.1.51
   1-tetradec-7-enoyl-sn-glycerol 3-phosphate + cis-tetradec-7-enoyl-[acyl-carrier protein] (n-C14:1) => acyl carrier protein + 1,2-ditetradec-7-enoyl-sn-glycerol 3-phosphate  (cytosol)
   Genes: WP_002520380.1 or HMPREF9570_RS08885 or WP_002516470.1 or HMPREF9570_RS00215 or WP_002516511.1 or HMPREF9570_RS10325 or WP_002515343.1

84. CDP-diacylglycerol synthetase (n-C14:1), EC 2.7.7.41
   CTP + proton + 1,2-ditetradec-7-enoyl-sn-glycerol 3-phosphate => CDP-1,2-ditetradec-7-enoylglycerol + Diphosphate  (cytosol)
   Genes: WP_002516978.1 or HMPREF9570_RS03010

85. 1-hexadecanoyl-sn-glycerol 3-phosphate O-acyltransferase (n-C16:0), EC 2.3.1.51
   1-hexadecanoyl-sn-glycerol 3-phosphate + Palmitoyl-ACP (n-C16:0ACP) => acyl carrier protein + 1,2-dihexadecanoyl-sn-glycerol 3-phosphate  (cytosol)
   Genes: HMPREF9570_RS08885 or WP_002516470.1 or HMPREF9570_RS00215 or WP_002516511.1 or WP_002520380.1 or WP_002515343.1 or HMPREF9570_RS10325

86. 1-hexadec-7-enoyl-sn-glycerol 3-phosphate O-acyltransferase (n-C16:1), EC 2.3.1.51
   1-hexadec-9-enoyl-sn-glycerol 3-phosphate + cis-hexadec-9-enoyl-[acyl-carrier protein] (n-C16:1) => acyl carrier protein + 1,2-dihexadec-9-enoyl-sn-glycerol 3-phosphate  (cytosol)
   Genes: HMPREF9570_RS10325 or WP_002515343.1 or WP_002520380.1 or WP_002516470.1 or HMPREF9570_RS00215 or HMPREF9570_RS08885 or WP_002516511.1

87. CDP-diacylglycerol synthetase (n-C16:1), EC 2.7.7.41
   CTP + proton + 1,2-dihexadec-9-enoyl-sn-glycerol 3-phosphate => CDP-1,2-dihexadec-9-enoylglycerol + Diphosphate  (cytosol)
   Genes: WP_002516978.1 or HMPREF9570_RS03010